# Cardiolipin Biosynthesis CL(18:0/16:0/18:4(6Z,9Z,12Z,15Z)/16:1(9Z)) (SMP0289466)

Organism: Mus musculus
Category: Metabolite Pathway / Metabolic

## Description
Cardiolipin (CL) is an important component of the inner mitochondrial membrane where it constitutes about 20% of the total lipid composition. It is essential for the optimal function of numerous enzymes that are involved in mitochondrial energy metabolism (Wikipedia). Cardiolipin biosynthesis occurs mainly in the mitochondria, but there also exists an alternative synthesis route for CDP-diacylglycerol that takes place in the endoplasmic reticulum. This second route may supplement this pathway. All membrane-localized enzymes are coloured dark green in the image. First, dihydroxyacetone phosphate (or glycerone phosphate) from glycolysis is used by the cytosolic enzyme glycerol-3-phosphate dehydrogenase [NAD(+)] to synthesize sn-glycerol 3-phosphate. Second, the mitochondrial outer membrane enzyme glycerol-3-phosphate acyltransferase esterifies an acyl-group to the sn-1 position of sn-glycerol 3-phosphate to form 1-acyl-sn-glycerol 3-phosphate (lysophosphatidic acid or LPA). Third, the enzyme 1-acyl-sn-glycerol-3-phosphate acyltransferase converts LPA into phosphatidic acid (PA or 1,2-diacyl-sn-glycerol 3-phosphate) by esterifying an acyl-group to the sn-2 position of the glycerol backbone. PA is then transferred to the inner mitochondrial membrane to continue cardiolipin synthesis. Fourth, magnesium-dependent phosphatidate cytidylyltransferase catalyzes the conversion of PA into CDP-diacylglycerol. Fifth, CDP-diacylglycerol--glycerol-3-phosphate 3-phosphatidyltransferase synthesizes phosphatidylglycerophosphate (PGP). Sixth, phosphatidylglycerophosphatase and protein-tyrosine phosphatase dephosphorylates PGP to form phosphatidylglycerol (PG). Last, cardiolipin synthase catalyzes the synthesis of cardiolipin by transferring a phosphatidyl group from a second CDP-diacylglycerol to PG. It requires a divalent metal cation cofactor.

## References
PMID 3027100, PMID 3755721, PMID 3015943, PMID 1721057, PMID 16682971, PMID 16141072